Pyruvate metabolism - Staphylococcus aureus subsp. aureus CN1 (CA-MRSA)
KEGG pathway saun00620
Organism: Staphylococcus aureus subsp. aureus CN1 (CA-MRSA) (Prokaryotes > Bacteria > Bacilli > Staphylococcus)
Genes are placed on KEGG's reference pathway by orthology. The organism may not use every step.
Class: Metabolism > Carbohydrate metabolism

[Pyruvate oxidation, pyruvate => acetyl-CoA (module M00307, complete in this genome)]
1) Pyruvate + Thiamin diphosphate => 2-(alpha-Hydroxyethyl)thiamine diphosphate. Pyruvate + Thiamin diphosphate <=> 2-(alpha-Hydroxyethyl)thiamine diphosphate + CO2 (R00014, EC 1.2.4.1). Catalysed by pyruvate dehydrogenase E1 component subunit alpha: SAKOR_01015; pyruvate dehydrogenase E1 component subunit beta: SAKOR_01016.
2) 2-(alpha-Hydroxyethyl)thiamine diphosphate + Enzyme N6-(lipoyl)lysine <=> [Dihydrolipoyllysine-residue acetyltransferase] S-acetyldihydrolipoyllysine + Thiamin diphosphate (R03270, EC 1.2.4.1). Catalysed by pyruvate dehydrogenase E1 component subunit alpha: SAKOR_01015; pyruvate dehydrogenase E1 component subunit beta: SAKOR_01016.
3) [Dihydrolipoyllysine-residue acetyltransferase] S-acetyldihydrolipoyllysine <=> Acetyl-CoA + Enzyme N6-(dihydrolipoyl)lysine. Acetyl-CoA + Enzyme N6-(dihydrolipoyl)lysine <=> CoA + [Dihydrolipoyllysine-residue acetyltransferase] S-acetyldihydrolipoyllysine (R02569, EC 2.3.1.12). Catalysed by pyruvate dehydrogenase E2 component (dihydrolipoyllysine-residue acetyltransferase): SAKOR_01017.
- Alternative to steps 1-3: Pyruvate => Acetyl-CoA. Pyruvate + CoA + NAD+ <=> Acetyl-CoA + CO2 + NADH + H+ (R00209, EC 1.2.1.104). Catalysed by pyruvate dehydrogenase E1 component subunit alpha: SAKOR_01015; pyruvate dehydrogenase E1 component subunit beta: SAKOR_01016; dihydrolipoyl dehydrogenase: SAKOR_01018, SAKOR_01465; pyruvate dehydrogenase E2 component (dihydrolipoyllysine-residue acetyltransferase): SAKOR_01017. Alternatively: 2 Reduced ferredoxin + Acetyl-CoA + CO2 + 2 H+ <=> 2 Oxidized ferredoxin + Pyruvate + CoA (R01196, EC 1.2.7.11). Catalysed by 2-oxoglutarate/2-oxoacid ferredoxin oxidoreductase subunit alpha: SAKOR_01217; 2-oxoglutarate/2-oxoacid ferredoxin oxidoreductase subunit beta: SAKOR_01218.
4) Enzyme N6-(dihydrolipoyl)lysine <=> Enzyme N6-(lipoyl)lysine. Enzyme N6-(dihydrolipoyl)lysine + NAD+ <=> Enzyme N6-(lipoyl)lysine + NADH + H+ (R07618, EC 1.8.1.4). Catalysed by dihydrolipoyl dehydrogenase: SAKOR_01018, SAKOR_01465.

[Phosphate acetyltransferase-acetate kinase pathway, acetyl-CoA => acetate (module M00579, complete in this genome)]
1) Acetyl-CoA <=> Acetyl phosphate. Acetyl-CoA + Orthophosphate <=> CoA + Acetyl phosphate (R00230, EC 2.3.1.8). Catalysed by phosphate acetyltransferase: SAKOR_00578.
2) Acetyl phosphate <=> Acetate. ATP + Acetate <=> ADP + Acetyl phosphate (R00315, EC 2.7.2.1). Catalysed by acetate kinase: SAKOR_01652.

[Further reactions]
- Phosphoenolpyruvate => Pyruvate. ATP + Pyruvate <=> ADP + Phosphoenolpyruvate (R00200, EC 2.7.1.40). Catalysed by pyruvate kinase: SAKOR_01638.
- Pyruvate => Acetyl phosphate. Pyruvate + Orthophosphate + Oxygen <=> Acetyl phosphate + Hydrogen peroxide + CO2 (R00207, EC 1.2.3.3). Catalysed by pyruvate oxidase: SAKOR_02529.
- Acetyl phosphate => Acetate. Acetyl phosphate + H2O <=> Acetate + Orthophosphate (R00317, EC 3.6.1.7). Catalysed by acylphosphatase: SAKOR_01341.
- Acetyl-CoA + Formate <=> Pyruvate. Acetyl-CoA + Formate <=> CoA + Pyruvate (R00212, EC 2.3.1.54). Catalysed by formate C-acetyltransferase: SAKOR_00199.
- Acetate <=> Acetyl adenylate. ATP + Acetate <=> Diphosphate + Acetyl adenylate (R00316, EC 6.2.1.1). Catalysed by acetyl-CoA synthetase: SAKOR_01674, SAKOR_02602.
- Acetyl adenylate <=> Acetyl-CoA. Acetyl adenylate + CoA <=> AMP + Acetyl-CoA (R00236, EC 6.2.1.1). Catalysed by acetyl-CoA synthetase: SAKOR_01674, SAKOR_02602.
- Acetyl-CoA => Acetoacetyl-CoA. 2 Acetyl-CoA <=> CoA + Acetoacetyl-CoA (R00238, EC 2.3.1.9). Catalysed by acetyl-CoA C-acetyltransferase: SAKOR_00351, SAKOR_00565.
- (S)-Malate <=> Pyruvate. (S)-Malate + NAD+ <=> Pyruvate + CO2 + NADH + H+ (R00214, EC 1.1.1.38). Catalysed by malate dehydrogenase (oxaloacetate-decarboxylating): SAKOR_01642.
- Pyruvate => Oxaloacetate. ATP + Pyruvate + HCO3- <=> ADP + Orthophosphate + Oxaloacetate (R00344, EC 6.4.1.1). Catalysed by pyruvate carboxylase: SAKOR_01036.
- Acetyl-CoA => Malonyl-CoA. ATP + Acetyl-CoA + HCO3- <=> ADP + Orthophosphate + Malonyl-CoA (R00742, EC 6.4.1.2). Catalysed by acetyl-CoA carboxylase, biotin carboxylase subunit: SAKOR_01473, SAKOR_01553; acetyl-CoA carboxylase carboxyl transferase subunit alpha: SAKOR_01640; acetyl-CoA carboxylase carboxyl transferase subunit beta: SAKOR_01641; acetyl-CoA carboxylase biotin carboxyl carrier protein: SAKOR_01474, SAKOR_01554.
- Acetyl-CoA <=> Acetate. Acetyl-CoA + Propanoate <=> Acetate + Propanoyl-CoA (R00928, EC 2.8.3.1). Catalysed by propionate CoA-transferase: SAKOR_00210.
- Acetyl-CoA => alpha-Isopropylmalate. alpha-Isopropylmalate + CoA <=> Acetyl-CoA + 3-Methyl-2-oxobutanoic acid + H2O (R01213, EC 2.3.3.13). Catalysed by 2-isopropylmalate synthase: SAKOR_02021.
- (R)-Lactate <=> Pyruvate. (R)-Lactate + NAD+ <=> Pyruvate + NADH + H+ (R00704, EC 1.1.1.28). Catalysed by D-lactate dehydrogenase: SAKOR_02513, SAKOR_02550.
- Oxaloacetate <=> Phosphoenolpyruvate. ATP + Oxaloacetate <=> ADP + Phosphoenolpyruvate + CO2 (R00341, EC 4.1.1.49). Catalysed by phosphoenolpyruvate carboxykinase (ATP): SAKOR_01736.
- Phosphoenolpyruvate => Pyruvate. Nucleoside triphosphate + Pyruvate <=> NDP + Phosphoenolpyruvate (R02320, EC 2.7.1.40). Catalysed by pyruvate kinase: SAKOR_01638.
- (S)-Malate <=> Fumarate. (S)-Malate <=> Fumarate + H2O (R01082, EC 4.2.1.2). Catalysed by fumarate hydratase, class II: SAKOR_01807.
- (S)-Malate <=> Oxaloacetate. (S)-Malate + FAD <=> Oxaloacetate + FADH2 (R01257, EC 1.1.5.4). Catalysed by malate dehydrogenase (quinone): SAKOR_02341, SAKOR_02600.
- (S)-Lactate <=> Pyruvate. (S)-Lactate + NAD+ <=> Pyruvate + NADH + H+ (R00703, EC 1.1.1.27). Catalysed by L-lactate dehydrogenase: SAKOR_00216, SAKOR_02595.
- Acetaldehyde <=> Acetyl-CoA. Acetaldehyde + CoA + NAD+ <=> Acetyl-CoA + NADH + H+ (R00228, EC 1.2.1.10). Catalysed by acetaldehyde dehydrogenase / alcohol dehydrogenase: SAKOR_00128.
- Acetaldehyde <=> Acetate. Acetaldehyde + NAD+ + H2O <=> Acetate + NADH + H+ (R00710, EC 1.2.1.3). Catalysed by aldehyde dehydrogenase (NAD+): SAKOR_00147, SAKOR_02089.
- Ethanol <=> Acetaldehyde. Ethanol + NAD+ <=> Acetaldehyde + NADH + H+ (R00754, EC 1.1.1.1). Catalysed by acetaldehyde dehydrogenase / alcohol dehydrogenase: SAKOR_00128; alcohol dehydrogenase, propanol-preferring: SAKOR_00598.
- (R)-S-Lactoylglutathione => (R)-Lactate. (R)-S-Lactoylglutathione + H2O <=> Glutathione + (R)-Lactate (R01736, EC 3.1.2.6). Catalysed by hydroxyacylglutathione hydrolase: SAKOR_01492.
- Methylglyoxal => (R)-Lactate. (R)-Lactate <=> Methylglyoxal + H2O (R09796, EC 4.2.1.130). Catalysed by D-lactate dehydratase / protein deglycase: SAKOR_00537.
- (R)-S-Lactoylglutathione <=> Methylglyoxal. (R)-S-Lactoylglutathione <=> Glutathione + Methylglyoxal (R02530, EC 4.4.1.5). Catalysed by lactoylglutathione lyase: SAKOR_01455.

[Other genes on the map]
- SAKOR_00881: Fumarylacetoacetate hydrolase family protein [K29029; EC 5.3.2.2]

[Modules complete in this genome]
- Phosphate acetyltransferase-acetate kinase pathway, acetyl-CoA => acetate (M00579)
- Pyruvate oxidation, pyruvate => acetyl-CoA (M00307)
